AGORA 1.03 Citrobacter sp. 30_2: Butanoate metabolism
Organism: Citrobacter sp. 30_2
8 reactions and 9 genes.

1. (S)-3-Hydroxybutanoyl-coa[c] 3-epimerase
   (S)-3-hydroxybutanoyl-CoA(4-) ⇌ (R)-3-hydroxybutanoyl-CoA(4-)  (cytosol)
   Genes: 469595.3.peg.2202 or 469595.3.peg.4673 or 469595.3.peg.760

2. Acetyl-CoA:acetoacetyl-CoA transferase, reversible
   Acetoacetyl-CoA + acetate ⇌ acetoacetate + Acetyl-CoA  (cytosol)
   Genes: 469595.3.peg.1964

3. (R)-3-Hydroxybutanoate:NAD+ oxidoreductase, EC 1.1.1.30
   (R)-3-hydroxybutyrate + NAD+ ⇌ acetoacetate + H+ + NADH  (cytosol)
   Genes: 469595.3.peg.2204

4. Acetyl-CoA:butyrate-CoA transferase, reversible
   acetate + Butanoyl-CoA ⇌ Acetyl-CoA + butyrate  (cytosol)
   Genes: 469595.3.peg.1964

5. acyl-CoA dehydrogenase (butanoyl-CoA), EC 1.3.1.44, 1.3.1.9, 1.3.99.2
   crotonoyl-CoA(4-) + H+ + NADH ⇌ Butanoyl-CoA + NAD+  (cytosol)
   Genes: 469595.3.peg.25

6. malate decarboxylating oxidoreductase (decarboxylating), EC 1.1.1.83
   D-Malate + NAD+ → CO2 + NADH + pyruvate  (cytosol)
   Genes: 469595.3.peg.227

7. succinate-semialdehyde dehydrogenase (NAD), reversible
   H2O + NAD+ + Succinic semialdehyde ⇌ 2 H+ + NADH + Succinate  (cytosol)
   Genes: 469595.3.peg.2156

8. succinate-semialdehyde dehydrogenase (NADP), reversible
   H2O + NADP+ + Succinic semialdehyde ⇌ 2 H+ + NADPH + Succinate  (cytosol)
   Genes: 469595.3.peg.2156 or 469595.3.peg.2497

Genes: 469595.3.peg.2202, 469595.3.peg.4673, 469595.3.peg.760, 469595.3.peg.1964, 469595.3.peg.25, 469595.3.peg.2204, 469595.3.peg.227, 469595.3.peg.2156, 469595.3.peg.2497